Nicotinate and nicotinamide metabolism in Homo sapiens
Subsystem of blankName (saracardoso/Metabolic_Models), a genome-scale metabolic model of Homo sapiens. It holds 32 reactions and 48 genes.

1. MAR00712, EC 1.1.1.42
   isocitrate + NADP+ -> AKG + CO2 + NADPH  (peroxisome)
   Genes: IDH1 or IDH2
   Evidence: PMID 15173171, 10521434

2. MAR03992, EC 1.6.2.2
   2 ferricytochrome B5 + NADH -> 2 ferrocytochrome B5 + H+ + NAD+  (cytosol)
   Genes: CYB5R4 or CYB5R3 or CYB5R1 or CYB5R2 or CYB5R5
   Evidence: PMID 2500149, 6841358, 7294831, 8143727 Closed in the default model.

3. MAR04228, EC 1.13.11.6
   3-hydroxyanthranilate + O2 -> 2-amino-3-carboxymuconate semialdehyde + H+  (cytosol)
   Genes: HAAO
   Evidence: PMID 12007609

4. MAR04263, EC 3.6.1.22
   H2O + NAD+ -> AMP + 2 H+ + nicotinamide D-ribonucleotide  (cytosol)
   Genes: NUDT12 Closed in the default model.

5. MAR04259, EC 3.5.1.42
   H2O + nicotinamide D-ribonucleotide -> H+ + NH3 + nicotinate ribonucleotide  (cytosol)
   Evidence: PMID 7021549 Closed in the default model.

6. MAR04252, EC 3.1.3.5
   H2O + nicotinate ribonucleotide -> nicotinate D-ribonucleoside + Pi  (cytosol)
   Genes: ACP3 or NT5C2 or NT5C1A or NT5C3A or NT5C or NT5E or NT5C3B or RBAK or NT5C1B or NT5M or NT5C1B-RDH14
   Evidence: PMID 11690631, 17405878, 6284244, 7999131

7. MAR04253
   ATP + nicotinate D-ribonucleoside -> ADP + H+ + nicotinate ribonucleotide  (cytosol)
   Genes: NMRK2 or NMRK1

8. MAR04254, EC 2.4.2.11
   H+ + nicotinate + PRPP <-> nicotinate ribonucleotide + PPi  (cytosol)
   Genes: NAPRT
   Evidence: PMID 17604275

9. MAR04257, EC 2.7.7.1, 2.7.7.18
   ATP + H+ + nicotinate ribonucleotide <-> deamido-NAD + PPi  (cytosol)
   Genes: NMNAT2 or NMNAT3 or NMNAT1

10. MAR04255, EC 3.6.1.22, 3.6.1.9
   deamido-NAD + H2O -> AMP + 2 H+ + nicotinate ribonucleotide  (cytosol)
   Genes: NUDT12 or ENPP3 or ENPP1
   Evidence: PMID 11579996, 11946484 Closed in the default model.

11. MAR04260, EC 6.3.5.1
   ATP + deamido-NAD + glutamine + H2O -> AMP + glutamate + H+ + NAD+ + PPi  (cytosol)
   Genes: NADSYN1
   Evidence: PMID 11947665, 12547821, 2107886

12. MAR04261, EC 6.3.5.1
   ATP + deamido-NAD + NH3 -> AMP + NAD+ + PPi  (cytosol)
   Genes: NADSYN1

13. MAR04662, EC 2.4.2.1
   nicotinate D-ribonucleoside + Pi -> H+ + nicotinate + ribose-1-phosphate  (cytosol)
   Genes: PNP
   Evidence: PMID 2301, 37803 Closed in the default model.

14. MAR08791, EC 2.4.2.1
   H+ + nicotinamide + ribose-1-phosphate <-> nicotinamide ribonucleoside + Pi  (cytosol)
   Genes: PNP

15. MAR04265, EC 2.7.1.22
   ATP + nicotinamide ribonucleoside -> ADP + H+ + nicotinamide D-ribonucleotide  (cytosol)
   Genes: NMRK2 or NMRK1

16. MAR04262, EC 2.4.2.12
   nicotinamide D-ribonucleotide + PPi <-> H+ + nicotinamide + PRPP  (cytosol)
   Genes: NAMPT
   Evidence: PMID 12555668, 1443581, 14612543, 4344987, 6176238

17. MAR07676, EC 2.1.1.1
   nicotinamide + SAM -> 1-methylnicotinamide + SAH  (cytosol)
   Genes: NNMT

18. MAR04251, EC 2.4.2.19
   2 H+ + PRPP + quinolinate -> CO2 + nicotinate ribonucleotide + PPi  (cytosol)
   Genes: QPRT
   Evidence: PMID 17868694

19. MAR04264, EC 3.1.3.5
   H2O + nicotinamide D-ribonucleotide -> nicotinamide ribonucleoside + Pi  (cytosol)
   Genes: ACP3 or NT5C2 or NT5C1A or NT5C3A or NT5C or NT5E or NT5C3B or NT5C1B or NT5M or NT5C1B-RDH14 Closed in the default model.

20. Nicotinamide-Nucleotide Adenylyltransferase, EC 2.7.4.6
   ATP + H+ + nicotinamide D-ribonucleotide -> NAD+ + PPi  (cytosol)
   Genes: NMNAT2 or NMNAT3

21. MAR04267, EC 2.7.7.1
   ATP + H+ + nicotinamide D-ribonucleotide -> NAD+ + PPi  (mitochondria)
   Genes: NMNAT2 or NMNAT3 or NMNAT1 Closed in the default model.

22. MAR04269, EC 2.7.1.23
   ATP + NAD+ -> ADP + H+ + NADP+  (cytosol)
   Genes: NADK or NADK2
   Evidence: PMID 11594753

23. MAR04270, EC 3.1.3.2
   H2O + NADP+ -> NAD+ + Pi  (cytosol)
   Genes: ACP3 or ACP5 or ACP4 or ACP1 or PXYLP1 or ACP6 or ACP7 Closed in the default model.

24. MAR04276, EC 2.7.7.1
   ATP + H+ + nicotinate ribonucleotide <-> deamido-NAD + PPi  (nucleus)
   Genes: NMNAT1

25. MAR04278, EC 6.3.5.1
   ATP + deamido-NAD + NH3 -> AMP + NAD+ + PPi  (nucleus)
   Genes: NADSYN1

26. MAR07142, EC 3.2.2.5
   H2O + NAD+ -> ADP-ribose + H+ + nicotinamide  (extracellular)
   Genes: CD38 or BST1

27. MAR07143, EC 3.2.2.5
   H2O + NAD+ -> ADP-ribose + H+ + nicotinamide  (cytosol)
   Genes: CD38 or BST1

28. MAR07623, EC 2.4.2.31
   [protein]-L-arginine + NAD+ -> [protein]-omega-N-(ADP-D-ribosyl)-L-arginine + H+ + nicotinamide  (cytosol)
   Genes: SIRT6 or ART4 or ART1 or ART3 or ART5

29. MAR07625, EC 2.4.2.31
   [protein]-L-arginine + H2O + NAD+ -> [protein] + H+ + N(omega)-(ADP-D-ribosyl)-L-arginine + nicotinamide  (cytosol)
   Genes: SIRT6 or ART4 or ART1 or ART3 or ART5

30. MAR07627, EC 3.2.2.5
   H2O + NADP+ -> ADP-ribose-2-phosphate + H+ + nicotinamide  (cytosol)
   Genes: CD38 or BST1

31. MAR08788, EC 3.2.2.5
   H2O + NADP+ -> ADP-ribose-2-phosphate + H+ + nicotinamide  (extracellular)
   Genes: CD38 or BST1

32. MAR08790, EC 2.7.7.1
   ATP + H+ + nicotinamide D-ribonucleotide -> NAD+ + PPi  (nucleus)
   Genes: NMNAT1

Genes: IDH1, IDH2, CYB5R4, CYB5R3, CYB5R1, CYB5R2, CYB5R5, HAAO, QPRT, ACP3, NT5C2, NT5C1A, NT5C3A, NT5C, NT5E, NT5C3B, RBAK, NT5C1B, NT5M, NT5C1B-RDH14, NMRK2, NMRK1, NAPRT, NUDT12, ENPP3, ENPP1, NMNAT2, NMNAT3, NMNAT1, NADSYN1, NAMPT, NADK, NADK2, ACP5, ACP4, ACP1, PXYLP1, ACP6, ACP7, PNP, CD38, BST1, SIRT6, ART4, ART1, ART3, ART5, NNMT